One subsystem of Model Exported from COBRA Toolbox (emilpaulitz/PCM), a genome-scale metabolic model of an organism or community that the file does not name: 8 reactions and 8 genes.

1. 2-oxoadipate dehydrogenase complex
   3 H+, proton + 2-Oxoadipate + Coenzyme A + Nicotinamide adenine dinucleotide → Nicotinamide adenine dinucleotide - reduced + Glutaryl-CoA + CO2, carbon dioxide  (chloroplast)
   Genes: ATN13_1G21840
   Note: Imported from aragem model, gpr from Uniprot

2. 2-oxoadipate dehydrogenase complex
   3 H+, proton + 2-Oxoadipate + Coenzyme A + Nicotinamide adenine dinucleotide → Nicotinamide adenine dinucleotide - reduced + Glutaryl-CoA + CO2, carbon dioxide  (chloroplast)
   Genes: ATN13_1G25120
   Note: Imported from aragem model, gpr from Uniprot

3. 2-oxoadipate dehydrogenase complex
   3 H+, proton + 2-Oxoadipate + Coenzyme A + Nicotinamide adenine dinucleotide → Nicotinamide adenine dinucleotide - reduced + Glutaryl-CoA + CO2, carbon dioxide  (chloroplast)
   Genes: ATN13_1G42090
   Note: Imported from aragem model, gpr from Uniprot

4. 2-oxoadipate dehydrogenase complex
   3 H+, proton + 2-Oxoadipate + Coenzyme A + Nicotinamide adenine dinucleotide → Nicotinamide adenine dinucleotide - reduced + Glutaryl-CoA + CO2, carbon dioxide  (chloroplast)
   Genes: ATN13_1G52720
   Note: Imported from aragem model, gpr from Uniprot

5. 2-oxoadipate dehydrogenase complex
   3 H+, proton + 2-Oxoadipate + Coenzyme A + Nicotinamide adenine dinucleotide → Nicotinamide adenine dinucleotide - reduced + Glutaryl-CoA + CO2, carbon dioxide  (chloroplast)
   Genes: ATN13_1G71700
   Note: Imported from aragem model, gpr from Uniprot

6. 2-oxoadipate dehydrogenase complex
   3 H+, proton + 2-Oxoadipate + Coenzyme A + Nicotinamide adenine dinucleotide → Nicotinamide adenine dinucleotide - reduced + Glutaryl-CoA + CO2, carbon dioxide  (chloroplast)
   Genes: ATN13_3G20870
   Note: Imported from aragem model, gpr from Uniprot

7. 2-oxoadipate dehydrogenase complex
   3 H+, proton + 2-Oxoadipate + Coenzyme A + Nicotinamide adenine dinucleotide → Nicotinamide adenine dinucleotide - reduced + Glutaryl-CoA + CO2, carbon dioxide  (chloroplast)
   Genes: ATN13_3G35700
   Note: Imported from aragem model, gpr from Uniprot

8. 2-oxoadipate dehydrogenase complex
   3 H+, proton + 2-Oxoadipate + Coenzyme A + Nicotinamide adenine dinucleotide → Nicotinamide adenine dinucleotide - reduced + Glutaryl-CoA + CO2, carbon dioxide  (chloroplast)
   Genes: ATN13_3G52150
   Note: Imported from aragem model, gpr from Uniprot

Subsystem: MetaCyc:lysine degradation II